One subsystem of Human_S_4_DEF (opencobra/cobratoolbox), a genome-scale metabolic model of Homo sapiens: 5 reactions.

1. Glucose-1-phosphate thymidylyltransferase, EC 2.7.7.24
   DTTP + D-Glucose 1-phosphate + H+ → DTDPglucose + Diphosphate  (cytosol)

2. DTDPglucose 4,6-dehydratase, EC 4.2.1.46
   DTDPglucose → DTDP-4-dehydro-6-deoxy-D-glucose + H2O  (cytosol)

3. DTDP-4-dehydrorhamnose 3,5-epimerase, EC 5.1.3.13
   DTDP-4-dehydro-6-deoxy-D-glucose → DTDP-4-dehydro-6-deoxy-L-mannose  (cytosol)

4. DTDP-4-dehydrorhamnose reductase, EC 1.1.1.133
   DTDP-4-dehydro-6-deoxy-L-mannose + H+ + Nicotinamide adenine dinucleotide phosphate - reduced → DTDP-L-rhamnose + Nicotinamide adenine dinucleotide phosphate  (cytosol)

5. UDP-D-glucuronate decarboxylase, Golgi apparatus, EC 4.1.1.35
   H+ + UDP-D-glucuronate → CO2 + UDP-D-xylose  (Golgi apparatus)

Subsystem: Nucleotide Sugar Metabolism